One subsystem of output_orthofinder_from_UTI89 (PaulineGHG/aucomana), a genome-scale metabolic model of an organism or community that the file does not name: 5 reactions and 5 genes.

1. pyridoxine kinase
   ATP + pyridoxine => H+ + ADP + pyridoxine 5'-phosphate  (cytosol)
   Genes: (ECIAI1_1688) or (ECIAI1_2476)

2. pyridoxamine 5'-phosphate oxidase
   dioxygen + pyridoxine 5'-phosphate => hydrogen peroxide + pyridoxal 5'-phosphate  (cytosol)
   Genes: ECIAI1_1690

3. amidophosphoribosyltransferase = PRPP amidotransferase
   5-phospho-β-D-ribosylamine + L-glutamate + diphosphate <=> 5-phospho-α-D-ribose 1-diphosphate + L-glutamine + H2O  (cytosol)
   Genes: ECIAI1_2389

4. pyridoxine kinase
   pyridoxal + ATP => pyridoxal 5'-phosphate + H+ + ADP  (cytosol)
   Genes: (ECIAI1_1688) or (ECIAI1_2476)

5. phosphomethylpyrimidine kinase
   4-amino-2-methyl-5-(phosphooxymethyl)pyrimidine + ATP => 4-amino-2-methyl-5-(diphosphooxymethyl)pyrimidine + ADP  (cytosol)
   Genes: ECIAI1_2177

Genes: ECIAI1_1688, ECIAI1_2476, ECIAI1_1690, ECIAI1_2389, ECIAI1_2177

Subsystem: 4-amino-2-methyl-5-diphosphomethylpyrimidine biosynthesis II